AGORA 1.03 Staphylococcus epidermidis ATCC 12228: Folate metabolism
Organism: Staphylococcus epidermidis ATCC 12228
30 reactions and 21 genes.

1. 4-amino-4-deoxychorismate synthase (ADCS), EC 2.6.1.85
   chorismate + L-glutamine → 4-amino-4-deoxychorismate + L-glutamate(1-)  (cytosol)
   Genes: 176280.1.peg.488 or 176280.1.peg.489

2. 4-aminobenzoate synthase (ADCL), EC 4.1.3.38
   4-amino-4-deoxychorismate → 4-Aminobenzoate + H+ + pyruvate  (cytosol)
   Genes: 176280.1.peg.488 or 176280.1.peg.489

3. dihydropteroate synthase (DHPS)
   2-Amino-4-hydroxy-6-hydroxymethyl-7,8-dihydropteridine + 4-Aminobenzoate → Dihydropteroate + H2O  (cytosol)
   Genes: g.165.peg.1366

4. dihydrofolate synthase (DHFS), EC 6.3.2.12, 6.3.2.17
   ATP + Dihydropteroate + L-glutamate(1-) → ADP + 7,8-Dihydrofolate + H+ + phosphate  (cytosol)
   Genes: 176280.1.peg.1338

5. dihydrofolate reductase (DHFOR2)
   7,8-Dihydrofolate + NADP+ ⇌ Folate + NADPH  (cytosol)
   Genes: g.165.peg.313

6. Dihydrofolate Reductase (DHFR), EC 1.5.1.3
   7,8-Dihydrofolate + H+ + NADPH ⇌ NADP+ + 5,6,7,8-Tetrahydrofolate  (cytosol)
   Genes: 176280.1.peg.1119

7. Folylpolyglutamate Synthetase (FPGS)
   ATP + 4 L-glutamate(1-) + 5,6,7,8-Tetrahydrofolate → pentaglutamyl folate (THF) + ADP + 3 H2O + H+ + phosphate  (cytosol)
   Genes: 176280.1.peg.1338

8. TetrahydrofolateL-glutamate gamma-ligase (ADP-forming) (FPGS_tm), EC 6.3.2.17
   ATP + L-glutamate(1-) + 5,6,7,8-Tetrahydrofolate → ADP + H+ + phosphate + Tetrahydrofolyl-[Glu](2)  (cytosol)
   Genes: g.165.peg.353 and g.165.peg.353

9. Formate-Tetrahydrofolate Ligase (FTHFL)
   ATP + Formate + 5,6,7,8-Tetrahydrofolate → 10-Formyltetrahydrofolate + ADP + phosphate  (cytosol)
   Genes: g.165.peg.194

10. Folylpolyglutamate Synthetase (10Fthf) (FPGS7)
   10-Formyltetrahydrofolate + ATP + 4 L-glutamate(1-) → 10-formyltetrahydrofolate-[Glu](5) + ADP + 3 H2O + H+ + phosphate  (cytosol)
   Genes: g.165.peg.353 and g.165.peg.353

11. Methenyltetrahydrofolate Cyclohydrolase (MTHFC), EC 1.5.1.15, 3.5.4.9
   H2O + 5,10-Methenyltetrahydrofolate ⇌ 10-Formyltetrahydrofolate + H+  (cytosol)
   Genes: g.165.peg.194 or (g.165.peg.2043 and g.165.peg.2043)

12. Glutamate formiminotransferase (EC 2.1.2.5) @ Glutamate formyltransferase (GLUFORT)
   5-Formiminotetrahydrofolate + L-glutamate(1-) ⇌ N-Formimidoyl-L-glutamate + H+ + 5,6,7,8-Tetrahydrofolate  (cytosol)
   Genes: g.165.peg.2024

13. Glycine Cleavage System (GLYCL), EC 1.4.4.2, 1.8.1.4, 2.1.2.10
   Glycine + NAD+ + 5,6,7,8-Tetrahydrofolate → CO2 + 5,10-Methylenetetrahydrofolate + NADH + Ammonium  (cytosol)
   Genes: g.165.peg.2361

14. methylenetetrahydrofolate reductase NADPH2 (METFR)
   5-Methyltetrahydrofolate + NADP+ ⇌ 2 H+ + 5,10-Methylenetetrahydrofolate + NADPH  (cytosol)
   Genes: g.165.peg.1670

15. Methylenetetrahydrofolate Dehydrogenase (NADP) (MTHFD), EC 1.5.1.5
   5,10-Methylenetetrahydrofolate + NADP+ ⇌ 5,10-Methenyltetrahydrofolate + NADPH  (cytosol)
   Genes: g.165.peg.2043 and g.165.peg.2043

16. aminomethyltransferase (FOMETR)
   5-formyltetrahydrofolate(2-) + H+ ⇌ H2O + 5,10-Methenyltetrahydrofolate  (cytosol)
   Genes: g.165.peg.2361

17. 5-Methyltetrahydrofolate:NAD+ Oxidoreductase / Ec:1.5.1.20 (r0792)
   5-Methyltetrahydrofolate + NAD+ ⇌ 2 H+ + 5,10-Methylenetetrahydrofolate + NADH  (cytosol)
   Genes: g.165.peg.1670

18. dihydropteroate synthase (DHPS2), EC 2.5.1.15
   4-Aminobenzoate + 6-hydroxymethyl-dihydropterin pyrophosphate → Dihydropteroate + Diphosphate  (cytosol)
   Genes: 176280.1.peg.2269

19. dihydropteroate synthase (FOLD3), EC 2.5.1.15
   2-Amino-4-hydroxy-6-hydroxymethyl-7,8-dihydropteridine diphosphate + 4-Aminobenzoate → Dihydropteroate + Diphosphate  (cytosol)
   Genes: g.165.peg.1366

20. alkaline phosphatase (Dihydroneopterin) (AKP1), EC 3.1.3.1
   7,8-dihydroneopterin 3-triphosphate(4-) + 3 H2O → Dihydroneopterin + 2 H+ + 3 phosphate  (cytosol)
   Genes: g.165.peg.1103

21. dihydroneopterin aldolase (DHNPA)
   Dihydroneopterin → 2-Amino-4-hydroxy-6-hydroxymethyl-7,8-dihydropteridine + glycolaldehyde  (cytosol)
   Genes: g.165.peg.1303

22. 2-amino-4-hydroxy-6-hydroxymethyldihydropteridine diphosphokinase (HPPK)
   2-Amino-4-hydroxy-6-hydroxymethyl-7,8-dihydropteridine + ATP → 2-Amino-4-hydroxy-6-hydroxymethyl-7,8-dihydropteridine diphosphate + AMP + H+  (cytosol)
   Genes: g.165.peg.1680

23. dihydroneopterin aldolase (DHNPA2)
   Dihydroneopterin → 6-hydroxymethyl dihydropterin + glycolaldehyde  (cytosol)
   Genes: 176280.1.peg.2268

24. 6-hydroxymethyl-dihydropterin pyrophosphokinase (HPPK2), EC 2.7.6.3
   6-hydroxymethyl dihydropterin + ATP → 6-hydroxymethyl-dihydropterin pyrophosphate + AMP + H+  (cytosol)
   Genes: 176280.1.peg.2267

25. Meso-diaminopimelate D-dehydrogenase (DAPMDH)
   meso-2,6-Diaminoheptanedioate + H2O + NADP+ ⇌ H+ + L-2-Amino-6-oxopimelate + NADPH + Ammonium  (cytosol)
   Genes: g.165.peg.1951

26. 5-Formethyltetrahydrofolate Cyclo-Ligase (FTHFCL), EC 6.3.3.2
   5-formyltetrahydrofolate(2-) + ATP → ADP + 5,10-Methenyltetrahydrofolate + phosphate  (cytosol)
   Genes: g.165.peg.441

27. GTP 7, 8-8, 9-Dihydrolase (r0120), EC 3.5.4.16
   GTP + H2O → Formamidopyrimidine nucleoside triphosphate  (cytosol)
   Genes: g.165.peg.1633

28. Formamidopyrimidine Nucleoside Triphosphate 7, 8-8, 9-Dihydrolase (r0775), EC 3.5.4.16
   Formamidopyrimidine nucleoside triphosphate + H2O → 2,5-Diaminopyrimidine nucleoside triphosphate + Formate + H+  (cytosol)
   Genes: g.165.peg.1633

29. GTP 7, 8-8, 9-Dihydrolase (r0777), EC 3.5.4.16
   2,5-Diaminopyrimidine nucleoside triphosphate → 2,5-Diamino-6-(5-triphosphoryl-3,4-trihydroxy-2-oxopentyl)- amino-4-oxopyrimidine  (cytosol)
   Genes: g.165.peg.1633

30. 2-Amino-4-Hydroxy-6- (Erythro-1, 2, 3-Trihydroxypropyl) Dihydropteridine Triphosphate 7, 8-8, 9-Dihydrolase (r0708), EC 3.5.4.16
   7,8-dihydroneopterin 3-triphosphate(4-) + H2O → 2,5-Diamino-6-(5-triphosphoryl-3,4-trihydroxy-2-oxopentyl)- amino-4-oxopyrimidine  (cytosol)
   Genes: g.165.peg.1633